One subsystem of AAA028G02Balanced (celawson87/reverseEcology), a genome-scale metabolic model of an organism or community that the file does not name: 3 reactions and 2 genes.

- 2 6-7-Dimethyl-8--1-D-ribityllumazine → 4--1-D-Ribitylamino-5-aminouracil + Riboflavin in the cytoplasm. 6,7-Dimethyl-8-(1-D-ribityl)lumazine:6,7-dimethyl-8-(1-D-ribityl) (EC 2.5.1.9), encoded by AAA028G02_AnnotatedGenome.CDS.2494.
- ATP + Riboflavin ⇌ ADP + FMN in the cytoplasm. ATP:riboflavin 5'-phosphotransferase (EC 2.7.1.26), encoded by AAA028G02_AnnotatedGenome.CDS.1960 and AAA028G02_AnnotatedGenome.CDS.1960.
- ATP + FMN → PPi + FAD in the cytoplasm. ATP:FMN adenylyltransferase (EC 2.7.7.2), encoded by AAA028G02_AnnotatedGenome.CDS.1960 and AAA028G02_AnnotatedGenome.CDS.1960.

Genes: AAA028G02_AnnotatedGenome.CDS.2494, AAA028G02_AnnotatedGenome.CDS.1960

Subsystem: riboflavin to FAD|Riboflavin, FMN and FAD metabolism